Purine catabolism in Escherichia coli O127 H27 str C43 90
Subsystem of AGORA2 Escherichia coli O127 H27 str C43 90, a genome-scale metabolic model of Escherichia coli O127 H27 str C43 90, version 2.01. It holds 15 reactions and 18 genes.

1. 5aizc decarboxylase (5AIZCDC), EC 4.1.1.21
   5-amino-1-(5-phospho-D-ribosyl)imidazole-4-carboxylate + H+ => 5-amino-1-(5-phospho-D-ribosyl)imidazole + CO2  (cytosol)
   Genes: (C4390_RS20665 and C4390_RS20660) or C4390_RS20665 or C4390_RS20660

2. Adenosine Deaminase (ADA), EC 3.5.4.4
   Adenosine + H2O + H+ => Inosine + Ammonium  (cytosol)
   Genes: C4390_RS16140

3. Purine-Nucleoside Phosphorylase (Inosine) (PUNP5), EC 2.4.2.1, 2.4.2.15
   Inosine + phosphate <=> Hypoxanthine + alpha-D-Ribose 1-phosphate  (cytosol)
   Genes: C4390_RS02315 or C4390_RS11945

4. Purine-Nucleoside Phosphorylase (Deoxyinosine) (PUNP6), EC 2.4.2.1, 2.4.2.4
   Deoxyinosine + phosphate <=> 2-Deoxy-D-ribose 1-phosphate + Hypoxanthine  (cytosol)
   Genes: C4390_RS02315 or C4390_RS11945

5. Purine-Nucleoside Phosphorylase (Deoxyadenosine) (PUNP2), EC 2.4.2.1
   2-deoxyadenosine + phosphate <=> 2-Deoxy-D-ribose 1-phosphate + Adenine  (cytosol)
   Genes: C4390_RS02315 or C4390_RS11945

6. Purine-Nucleoside Phosphorylase (Deoxyguanosine) (PUNP4), EC 2.4.2.1, 2.4.2.4
   Deoxyguanosine + phosphate <=> 2-Deoxy-D-ribose 1-phosphate + Guanine  (cytosol)
   Genes: C4390_RS02315 or C4390_RS11945

7. Guanine Deaminase (GUAD), EC 3.5.4.3
   Guanine + H2O + H+ => Ammonium + Xanthine  (cytosol)
   Genes: C4390_RS09830

8. Xanthine phosphoribosyltransferase, reversible (XPPTr), EC 2.4.2.22, 2.4.2.8
   Diphosphate + Xanthosine 5-phosphate <=> 5-Phospho-alpha-D-ribose 1-diphosphate + Xanthine  (cytosol)
   Genes: C4390_RS22780 or C4390_RS21980

9. Xanthine:NAD+ Oxidoreductase (r0502), EC 1.17.1.4
   H2O + NAD+ + Xanthine => H+ + NADH + Urate  (cytosol)
   Genes: C4390_RS21870 or (C4390_RS09915 and C4390_RS09910 and C4390_RS09905)

10. Purine-Nucleoside Phosphorylase (Guanosine) (PUNP3), EC 2.4.2.1, 2.4.2.15
   Guanosine + phosphate <=> Guanine + alpha-D-Ribose 1-phosphate  (cytosol)
   Genes: C4390_RS02315 or C4390_RS11945

11. adenosine hydrolase (ADNUC), EC 3.2.2.8
   Adenosine + H2O => Adenine + D-ribose  (cytosol)
   Genes: C4390_RS13235 or C4390_RS22735 or C4390_RS23235

12. allantoinase (ALLTN), EC 3.5.2.5
   Allantoin + H2O => allantoate + H+  (cytosol)
   Genes: C4390_RS20715

13. 5-Nucleotidase (IMP) (NTD11), EC 3.1.3.5, 3.1.3.99
   H2O + IMP => Inosine + phosphate  (cytosol)
   Genes: C4390_RS20985

14. ureidoglycolate dehydrogenase (URDGLYCD), EC 1.1.1.154
   NAD+ + (-)-Ureidoglycolate => H+ + NADH + Oxalureate  (cytosol)
   Genes: C4390_RS20690

15. (S)-urdglyc[c]:nad[c]P+ oxidoreductase (URDGLYCR), EC 1.1.1.154
   NADP+ + (-)-Ureidoglycolate <=> H+ + NADPH + Oxalureate  (cytosol)
   Genes: C4390_RS20690

Genes: C4390_RS20665, C4390_RS20660, C4390_RS16140, C4390_RS13235, C4390_RS22735, C4390_RS23235, C4390_RS20715, C4390_RS09830, C4390_RS20985, C4390_RS02315, C4390_RS11945, C4390_RS20690, C4390_RS22780, C4390_RS21980, C4390_RS21870, C4390_RS09915, C4390_RS09910, C4390_RS09905